Path2Models BMID000000140767: Folate biosynthesis
Organism: Methylobacterium radiotolerans (strain ATCC 27329 / DSM 1819 / JCM 2831)
28 reactions and 31 genes.
The model assigns no subsystems; reactions are grouped by the KEGG pathway of their KEGG reaction, so a group may be only a fragment of its pathway. Arrows are two-way because the pipeline did not curate directions.

1. dihydrofolate:NAD+ oxidoreductase (MNXR14999_i), EC 1.5.1.3
   H(+) + NADH(2-) + folate <=> dihydrofolate(2-) + NAD(+)  (intracellular)
   Genes: MRAD2831_RS51285 or MRAD2831_RS54420

2. 5,6,7,8-tetrahydrofolate:NAD+ oxidoreductase (MNXR14705_i), EC 1.5.1.3
   H(+) + NADH(2-) + dihydrofolate(2-) <=> (6S)-5,6,7,8-tetrahydrofolate + NAD(+)  (intracellular)
   Genes: MRAD2831_RS51285 or MRAD2831_RS54420

3. 5,6,7,8-tetrahydrofolate:NAD+ oxidoreductase (MNXR14706_i), EC 1.5.1.3
   2 H(+) + 2 NADH(2-) + folate <=> (6S)-5,6,7,8-tetrahydrofolate + 2 NAD(+)  (intracellular)
   Genes: MRAD2831_RS51285 or MRAD2831_RS54420

4. 5,6,7,8-tetrahydrofolate:NADP+ oxidoreductase (MNXR1561_i), EC 1.5.1.3
   H(+) + dihydrofolate(2-) + NADPH <=> NADP(+) + (6S)-5,6,7,8-tetrahydrofolate  (intracellular)
   Genes: MRAD2831_RS51285 or MRAD2831_RS54420 or MetaCyc_GJB5_3937_MONOMER or MetaCyc_GJB5_4582_MONOMER

5. dihydrofolate:NADP+ oxidoreductase (MNXR2269_i), EC 1.5.1.3
   H(+) + NADPH + folate <=> dihydrofolate(2-) + NADP(+)  (intracellular)
   Genes: MRAD2831_RS51285 or MRAD2831_RS54420

6. 7,8-dihydropteroate:L-glutamate ligase (ADP-forming) (MNXR32670_i), EC 6.3.2.12, 6.3.2.17
   H(+) + dihydrofolate(2-) + ADP + phosphate <=> ATP + L-glutamate + 7,8-dihydropteroate  (intracellular)
   Genes: MRAD2831_RS48745 or MetaCyc_GJB5_3418_MONOMER

7. 2-amino-4-hydroxy-6-hydroxymethyl-7,8-dihydropteridine-diphosphate:4-aminobenzoate 2-amino-4-hydroxydihydropteridine-6-methenyltransferase (MNXR55231_i), EC 2.5.1.15
   2-Amino-4-hydroxy-6-hydroxymethyl-7,8-dihydropteridine diphosphate + 4-aminobenzoate <=> diphosphate(3-) + 7,8-dihydropteroate  (intracellular)
   Genes: folP or MetaCyc_GJB5_516_MONOMER

8. 2-amino-4-hydroxy-6-hydroxymethyl-7,8-dihydropteridine:4-aminobenzoate 2-amino-4-hydroxydihydropteridine-6-methenyltransferase (MNXR1587_i), EC 2.5.1.15
   H2O + 7,8-dihydropteroate <=> 4-aminobenzoate + 2-amino-6-(hydroxymethyl)-7,8-dihydropteridin-4-ol  (intracellular)
   Genes: folP

9. ATP:2-amino-4-hydroxy-6-hydroxymethyl-7,8-dihydropteridine 6'-pyrophosphotransferase (MNXR55638_i), EC 2.7.6.3
   H(+) + 2-Amino-4-hydroxy-6-hydroxymethyl-7,8-dihydropteridine diphosphate + AMP <=> ATP + 2-amino-6-(hydroxymethyl)-7,8-dihydropteridin-4-ol  (intracellular)
   Genes: folK or MetaCyc_GJB5_514_MONOMER

10. 2-amino-4-hydroxy-6-(D-erythro-1,2,3-trihydroxypropyl)-7,8-dihydropteridine glycolaldehyde-lyase (MNXR1567_i), EC 4.1.2.25
   7,8-dihydroneopterin <=> glycolaldehyde + 2-amino-6-(hydroxymethyl)-7,8-dihydropteridin-4-ol  (intracellular)
   Genes: folB or MetaCyc_GJB5_515_MONOMER

11. 4-amino-4-deoxychorismate pyruvate-lyase (MNXR467_i), EC 4.1.3.38
   H(+) + pyruvate + 4-aminobenzoate <=> 4-amino-4-deoxychorismate(1-)  (intracellular)
   Genes: MetaCyc_GJB5_3760_MONOMER

12. chorismate:L-glutamine aminotransferase (MNXR30623_i), EC 2.6.1.85
   chorismate(2-) + L-glutamine zwitterion <=> 4-amino-4-deoxychorismate(1-) + L-glutamate  (intracellular)
   Genes: MRAD2831_RS40085 or pabB or MetaCyc_GJB5_1041_MONOMER or MetaCyc_GJB5_1656_MONOMER or MetaCyc_GJB5_3224_MONOMER or MetaCyc_GJB5_4868_MONOMER or MetaCyc_GJB5_5090_MONOMER or MetaCyc_GJB5_5598_MONOMER

13. Tetrahydrofolyl-[Glu](n):L-glutamate gamma-ligase (ADP-forming) (MNXR36005_i), EC 6.3.2.17
   Tetrahydrofolyl-[Glu](n) + ATP + L-glutamate <=> Tetrahydrofolyl-[Glu](n) + ADP + phosphate  (intracellular)
   Genes: MRAD2831_RS48745

14. Tetrahydrofolate:L-glutamate gamma-ligase (ADP-forming) (MNXR55940_i), EC 6.3.2.17
   ATP + (6S)-5,6,7,8-tetrahydrofolate + L-glutamate <=> a tetrahydrofolate-glutamate + ADP + phosphate  (intracellular)
   Genes: MRAD2831_RS48745

15. GTP 8,9-lyase (cyclic pyranopterin monophosphate-forming) (MNXR61132_i), EC 4.1.99.18
   H2O + GTP <=> diphosphate(3-) + cyclic pyranopterin monophosphate hydrate  (intracellular)
   Genes: moaC or moaA

16. R09395 (MNXR61133_i)
   cyclic pyranopterin monophosphate hydrate + 2 a sulfur acceptor <=> Molybdopterin  (intracellular)
   Genes: MRAD2831_RS43165 or moaD

17. R04638 (MNXR1717_i), EC 3.6.1.-, 3.6.1.n4
   H2O + 7,8-dihydroneopterin 3'-triphosphate(4-) <=> H(+) + diphosphate(3-) + 7,8-dihydroneopterin 3'-phosphate(2-)  (intracellular)

18. R04621 (MNXR1716_i), EC 3.6.1.-
   phosphate + 7,8-dihydroneopterin <=> 7,8-dihydroneopterin 3'-phosphate(2-) + H2O  (intracellular)

19. 5,6,7,8-tetrahydrofolate:NADP+ oxidoreductase (MNXR14707_i), EC 1.5.1.3
   2 H(+) + 2 NADPH + folate <=> 2 NADP(+) + (6S)-5,6,7,8-tetrahydrofolate  (intracellular)
   Genes: MRAD2831_RS51285 or MRAD2831_RS54420

20. 7-aminomethyl-7-carbaguanine:NADP+ oxidoreductase (MNXR8748_i), EC 1.7.1.13
   3 H(+) + 7-cyano-7-deazaguanine + 2 NADPH <=> 7-ammoniomethyl-7-deazaguanine + 2 NADP(+)  (intracellular)
   Genes: queF or MetaCyc_GJB5_990_MONOMER

21. GTP 8,9-hydrolase (MNXR59148_i), EC 3.5.4.16
   H(+) + H2O + GTP <=> Formamidopyrimidine nucleoside triphosphate  (intracellular)
   Genes: folE

22. formamidopyrimidine nucleoside triphosphate amidohydrolase (MNXR59764_i), EC 3.5.4.16
   H2O + Formamidopyrimidine nucleoside triphosphate <=> 2 H(+) + formate + triaminopyrimidine triphosphate  (intracellular)
   Genes: folE

23. 2,5-Diaminopyrimidine nucleoside triphosphate mutase (MNXR59765_i), EC 3.5.4.16
   H(+) + triaminopyrimidine triphosphate <=> 2,5-Diamino-6-(5'-triphosphoryl-3',4'-trihydroxy-2'-oxopentyl)- amino-4-oxopyrimidine  (intracellular)
   Genes: folE

24. 2-Amino-4-hydroxy-6-(erythro-1,2,3-trihydroxypropyl) dihydropteridine triphosphate hydrolase (MNXR59688_i), EC 3.5.4.16
   H(+) + H2O + 7,8-dihydroneopterin 3'-triphosphate(4-) <=> 2,5-Diamino-6-(5'-triphosphoryl-3',4'-trihydroxy-2'-oxopentyl)- amino-4-oxopyrimidine  (intracellular)
   Genes: folE

25. 7-carboxy-7-carbaguanine:ammonia ligase (ADP-forming) (MNXR19155_i), EC 6.3.4.20
   H(+) + H2O + 7-cyano-7-deazaguanine + ADP + phosphate <=> NH4(+) + ATP + 7-carboxy-7-deazaguanine  (intracellular)
   Genes: queC

26. 2-Amino-4-hydroxy-6-(erythro-1,2,3-trihydroxypropyl) dihydropteridine triphosphate phosphohydrolase (alkaline optimum) (MNXR603_i), EC 3.1.3.1
   3 H2O + 7,8-dihydroneopterin 3'-triphosphate(4-) <=> 2 H(+) + 3 phosphate + 7,8-dihydroneopterin  (intracellular)
   Genes: MRAD2831_RS54955

27. 2-amino-4-hydroxy-6-(erythro-1,2,3-trihydroxypropyl) dihydropteridine triphosphate lyase (MNXR4511_i), EC 4.2.3.12
   H(+) + triphosphate(4-) + 6-pyruvoyl-5,6,7,8-tetrahydropterin <=> H(+) + 7,8-dihydroneopterin 3'-triphosphate(4-)  (intracellular)
   Genes: queD

28. 7,8-dihydroneopterin 3'-triphosphate acetaldehyde-lyase (6-carboxy-5,6,7,8-tetrahydropterin and triphosphate-forming) (MNXR19140_i), EC 4.1.2.50
   H(+) + H2O + 7,8-dihydroneopterin 3'-triphosphate(4-) <=> 2 H(+) + 6-carboxy-5,6,7,8-tetrahydropterin + triphosphate(4-) + acetaldehyde  (intracellular)
   Genes: queD